KBase model GCF_000724625.1: Glycerolipid metabolism
Organism: Fimbriimonas ginsengisoli Gsoil 348
3 reactions and 7 genes.
The model file names no subsystems; reactions are grouped by the subsystem or pathway that their identifiers have in BiGG, VMH, KEGG or MetaCyc, so a group may be only a fragment of its pathway.

1. ATP:glycerol 3-phosphotransferase, EC 2.7.1.30
   ATP + Glycerol <-> ADP + H+ + Glycerol-3-phosphate  (cytosol)
   Genes: OP10G_RS00990

2. Glycerol:NAD+ oxidoreductase, EC 1.1.1.-, 1.1.1.1, 1.1.1.21
   NAD + Glycerol <-> NADH + H+ + D-Glyceraldehyde  (cytosol)
   Genes: OP10G_RS10260 and OP10G_RS12040 and OP10G_RS09220 and OP10G_RS11060

3. D-Glyceraldehyde:NAD+ oxidoreductase, EC 1.2.1.3
   H2O + NAD + D-Glyceraldehyde -> NADH + 2 H+ + Glycerate  (cytosol)
   Genes: OP10G_RS21665 and OP10G_RS09850